# Pyruvate metabolism - Peribacillus sp. JNUCC41
KEGG pathway perj00620
Organism: Peribacillus sp. JNUCC41 (Prokaryotes > Bacteria > Bacilli > Peribacillus)
Derived from the reference map by orthology, which does not show that the pathway is active here.
Class: Metabolism > Carbohydrate metabolism

[Pyruvate oxidation, pyruvate => acetyl-CoA (module M00307, complete in this genome)]
Step 1: Pyruvate + Thiamin diphosphate => 2-(alpha-Hydroxyethyl)thiamine diphosphate. Pyruvate + Thiamin diphosphate <=> 2-(alpha-Hydroxyethyl)thiamine diphosphate + CO2 (R00014, EC 1.2.4.1). Catalysed by pyruvate dehydrogenase E1 component subunit alpha: pdhA (JNUCC41_14310), pdhA (JNUCC41_16170); pyruvate dehydrogenase E1 component subunit beta: JNUCC41_14315, JNUCC41_16175.
Step 2: 2-(alpha-Hydroxyethyl)thiamine diphosphate + Enzyme N6-(lipoyl)lysine <=> [Dihydrolipoyllysine-residue acetyltransferase] S-acetyldihydrolipoyllysine + Thiamin diphosphate (R03270, EC 1.2.4.1). Catalysed by pyruvate dehydrogenase E1 component subunit alpha: pdhA; pyruvate dehydrogenase E1 component subunit beta: JNUCC41_14315, JNUCC41_16175.
Step 3: [Dihydrolipoyllysine-residue acetyltransferase] S-acetyldihydrolipoyllysine <=> Acetyl-CoA + Enzyme N6-(dihydrolipoyl)lysine. Acetyl-CoA + Enzyme N6-(dihydrolipoyl)lysine <=> CoA + [Dihydrolipoyllysine-residue acetyltransferase] S-acetyldihydrolipoyllysine (R02569, EC 2.3.1.12). Catalysed by pyruvate dehydrogenase E2 component (dihydrolipoyllysine-residue acetyltransferase): JNUCC41_14320, JNUCC41_16180, JNUCC41_21775.
Alternative to steps 1-3: Pyruvate => Acetyl-CoA. Pyruvate + CoA + NAD+ <=> Acetyl-CoA + CO2 + NADH + H+ (R00209, EC 1.2.1.104). Catalysed by pyruvate dehydrogenase E1 component subunit alpha: pdhA; pyruvate dehydrogenase E1 component subunit beta: JNUCC41_14315, JNUCC41_16175; dihydrolipoyl dehydrogenase: lpdA (JNUCC41_14325), lpdA (JNUCC41_16185), lpdA (JNUCC41_21710), lpdA (JNUCC41_21780), lpdA (JNUCC41_25680); pyruvate dehydrogenase E2 component (dihydrolipoyllysine-residue acetyltransferase): JNUCC41_14320, JNUCC41_16180, JNUCC41_21775. Alternatively: 2 Reduced ferredoxin + Acetyl-CoA + CO2 + 2 H+ <=> 2 Oxidized ferredoxin + Pyruvate + CoA (R01196, EC 1.2.7.11). Catalysed by 2-oxoglutarate/2-oxoacid ferredoxin oxidoreductase subunit alpha: JNUCC41_17390; 2-oxoglutarate/2-oxoacid ferredoxin oxidoreductase subunit beta: JNUCC41_17395.
Step 4: Enzyme N6-(dihydrolipoyl)lysine <=> Enzyme N6-(lipoyl)lysine. Enzyme N6-(dihydrolipoyl)lysine + NAD+ <=> Enzyme N6-(lipoyl)lysine + NADH + H+ (R07618, EC 1.8.1.4). Catalysed by dihydrolipoyl dehydrogenase: lpdA.

[Phosphate acetyltransferase-acetate kinase pathway, acetyl-CoA => acetate (module M00579, complete in this genome)]
Step 1: Acetyl-CoA <=> Acetyl phosphate. Acetyl-CoA + Orthophosphate <=> CoA + Acetyl phosphate (R00230, EC 2.3.1.8). Catalysed by phosphate acetyltransferase: pta (JNUCC41_08310).
Step 2: Acetyl phosphate <=> Acetate. ATP + Acetate <=> ADP + Acetyl phosphate (R00315, EC 2.7.2.1). Catalysed by acetate kinase: JNUCC41_01505.

[Further reactions]
Oxaloacetate <=> (S)-Malate. (S)-Malate + NAD+ <=> Oxaloacetate + NADH + H+ (R00342, EC 1.1.1.37). Catalysed by malate dehydrogenase: mdh (JNUCC41_01360).
Phosphoenolpyruvate => Pyruvate. ATP + Pyruvate <=> ADP + Phosphoenolpyruvate (R00200, EC 2.7.1.40). Catalysed by pyruvate kinase: pyk (JNUCC41_01400).
Acetate <=> Acetyl-CoA. ATP + Acetate + CoA <=> ADP + Acetyl-CoA + Orthophosphate (R00229, EC 6.2.1.13). Catalysed by acetate---CoA ligase (ADP-forming): JNUCC41_21415.
Acetate <=> Acetyl adenylate. ATP + Acetate <=> Diphosphate + Acetyl adenylate (R00316, EC 6.2.1.1). Catalysed by acetyl-CoA synthetase: JNUCC41_01590, acsA (JNUCC41_01645), JNUCC41_19855.
Acetyl adenylate <=> Acetyl-CoA. Acetyl adenylate + CoA <=> AMP + Acetyl-CoA (R00236, EC 6.2.1.1). Catalysed by acetyl-CoA synthetase: JNUCC41_01590, acsA, JNUCC41_19855.
Acetyl-CoA => Acetoacetyl-CoA. 2 Acetyl-CoA <=> CoA + Acetoacetyl-CoA (R00238, EC 2.3.1.9). Catalysed by acetyl-CoA C-acetyltransferase: JNUCC41_02395, JNUCC41_03060, JNUCC41_08225, JNUCC41_19210, JNUCC41_19220.
Acetyl-CoA => (S)-Malate. (S)-Malate + CoA <=> Acetyl-CoA + H2O + Glyoxylate (R00472, EC 2.3.3.9). Catalysed by malate synthase: aceB (JNUCC41_01390), JNUCC41_13985.
(S)-Malate <=> Pyruvate. (S)-Malate + NAD+ <=> Pyruvate + CO2 + NADH + H+ (R00214, EC 1.1.1.38). Catalysed by malate dehydrogenase (oxaloacetate-decarboxylating): JNUCC41_01425.
Pyruvate => Oxaloacetate. ATP + Pyruvate + HCO3- <=> ADP + Orthophosphate + Oxaloacetate (R00344, EC 6.4.1.1). Catalysed by pyruvate carboxylase: pyc (JNUCC41_16320).
Acetate <=> Acetyl-CoA. Succinyl-CoA + Acetate <=> Acetyl-CoA + Succinate (R10343, EC 2.8.3.18). Catalysed by succinyl-CoA:acetate CoA-transferase: JNUCC41_11775.
Acetyl-CoA => Malonyl-CoA. ATP + Acetyl-CoA + HCO3- <=> ADP + Orthophosphate + Malonyl-CoA (R00742, EC 6.4.1.2). Catalysed by acetyl-CoA carboxylase, biotin carboxylase subunit: JNUCC41_13245, JNUCC41_20880, accC (JNUCC41_25770); acetyl-CoA carboxylase carboxyl transferase subunit alpha: accA (JNUCC41_01410), JNUCC41_10870; acetyl-CoA carboxylase carboxyl transferase subunit beta: JNUCC41_01415, JNUCC41_10875; acetyl-CoA carboxylase biotin carboxyl carrier protein: JNUCC41_13240, JNUCC41_20885, accB (JNUCC41_25775).
Acetyl-CoA => alpha-Isopropylmalate. alpha-Isopropylmalate + CoA <=> Acetyl-CoA + 3-Methyl-2-oxobutanoic acid + H2O (R01213, EC 2.3.3.13). Catalysed by 2-isopropylmalate synthase: JNUCC41_00960.
(R)-Lactate => Pyruvate. (R)-Lactate + 2 Ferricytochrome c <=> Pyruvate + 2 Ferrocytochrome c + 2 H+ (R00197, EC 1.1.2.4). Catalysed by D-lactate dehydrogenase (cytochrome): JNUCC41_13625, JNUCC41_21815.
Oxaloacetate <=> Phosphoenolpyruvate. ATP + Oxaloacetate <=> ADP + Phosphoenolpyruvate + CO2 (R00341, EC 4.1.1.49). Catalysed by phosphoenolpyruvate carboxykinase (ATP): pckA (JNUCC41_05940).
Phosphoenolpyruvate => Pyruvate. Nucleoside triphosphate + Pyruvate <=> NDP + Phosphoenolpyruvate (R02320, EC 2.7.1.40). Catalysed by pyruvate kinase: pyk.
(S)-Malate <=> Fumarate. (S)-Malate <=> Fumarate + H2O (R01082, EC 4.2.1.2). Catalysed by fumarate hydratase, class I: JNUCC41_12045; fumarate hydratase, class II: fumC (JNUCC41_14445).
(S)-Malate <=> Oxaloacetate. (S)-Malate + FAD <=> Oxaloacetate + FADH2 (R01257, EC 1.1.5.4). Catalysed by malate dehydrogenase (quinone): JNUCC41_12115.
Acetaldehyde <=> Acetyl-CoA. Acetaldehyde + CoA + NAD+ <=> Acetyl-CoA + NADH + H+ (R00228, EC 1.2.1.10). Catalysed by acetaldehyde/propanal dehydrogenase: JNUCC41_20320.
Acetaldehyde <=> Acetate. Acetaldehyde + NAD+ + H2O <=> Acetate + NADH + H+ (R00710, EC 1.2.1.3). Catalysed by aldehyde dehydrogenase (NAD+): JNUCC41_13525, JNUCC41_14060, JNUCC41_15595, JNUCC41_22885.
Ethanol <=> Acetaldehyde. Ethanol + NAD+ <=> Acetaldehyde + NADH + H+ (R00754, EC 1.1.1.1). Catalysed by S-(hydroxymethyl)glutathione dehydrogenase / alcohol dehydrogenase: JNUCC41_12980, JNUCC41_22005; alcohol dehydrogenase, propanol-preferring: adhP (JNUCC41_11375); alcohol dehydrogenase: JNUCC41_21745.
(R)-S-Lactoylglutathione => (R)-Lactate. (R)-S-Lactoylglutathione + H2O <=> Glutathione + (R)-Lactate (R01736, EC 3.1.2.6). Catalysed by hydroxyacylglutathione hydrolase: JNUCC41_25965.
Methylglyoxal <=> (S)-Lactaldehyde. (S)-Lactaldehyde + NADP+ <=> Methylglyoxal + NADPH + H+ (R02260, EC 1.1.1.283). Catalysed by methylglyoxal/glyoxal reductase: JNUCC41_02115, JNUCC41_13660.
(R)-S-Lactoylglutathione <=> Methylglyoxal. (R)-S-Lactoylglutathione <=> Glutathione + Methylglyoxal (R02530, EC 4.4.1.5). Catalysed by lactoylglutathione lyase: JNUCC41_06425, JNUCC41_21595.

[Other genes on the map]
JNUCC41_03480: glyoxylate/hydroxypyruvate/2-ketogluconate reductase [K00090; EC 1.1.1.79, 1.1.1.81, 1.1.1.215]
JNUCC41_19565: glyoxylate/hydroxypyruvate/2-ketogluconate reductase [K00090; EC 1.1.1.79, 1.1.1.81, 1.1.1.215]

[Compounds on the reference map, across all species]
Pyruvate; Acetyl-CoA; Acetate; Oxaloacetate; Succinate; Formate; Thiamin diphosphate; Phosphoenolpyruvate; Malonyl-CoA; Acetaldehyde; Fumarate; (S)-Malate; (S)-Lactate; Acetyl phosphate; (R)-Lactate; Acetoacetyl-CoA; (S)-Lactaldehyde; Ethanol; Methylglyoxal; (R)-Lactaldehyde; (R)-2-Hydroxybutane-1,2,4-tricarboxylate; (R)-2-Ethylmalate; alpha-Isopropylmalate; Acetylenedicarboxylate; (R)-S-Lactoylglutathione; 2-Hydroxyethylenedicarboxylate; 2-(alpha-Hydroxyethyl)thiamine diphosphate; Acetyl adenylate; 2-Propylmalate; Enzyme N6-(lipoyl)lysine; Enzyme N6-(dihydrolipoyl)lysine; [Dihydrolipoyllysine-residue acetyltransferase] S-acetyldihydrolipoyllysine

[Modules complete in this genome]
Phosphate acetyltransferase-acetate kinase pathway, acetyl-CoA => acetate (M00579)
Pyruvate oxidation, pyruvate => acetyl-CoA (M00307)

[Related pathways]
Glycolysis / Gluconeogenesis; Citrate cycle (TCA cycle); Fatty acid biosynthesis; Alanine, aspartate and glutamate metabolism; Glycine, serine and threonine metabolism; Valine, leucine and isoleucine biosynthesis; Lysine biosynthesis; Glyoxylate and dicarboxylate metabolism; Propanoate metabolism; Butanoate metabolism; Nicotinate and nicotinamide metabolism
